One subsystem of ecModel (SysBioChalmers/EnzymeConstrained_humanModels), a genome-scale metabolic model of Homo sapiens: 5660 reactions and 572 genes (part 18 of 26).

reaction | equation | compartment | EC | gene rule | PMID
(arm) | UTP => pmet_HMR_7796 | cytosol | - | NUP160 or NUP133 or NUP37 or NUP50 or NUP188 or NUP93 or NUP88 or NUP98 or NUP107 or NUP155 or NUP43 or NUP153 or NUP85 or NUP214 or NUP210 or NUP42 or NUP54 or NUP58 or NUP210L or RANBP2 or NUP205 or NUP35 or NUP62CL or NUP62 or LENG9 | -
(No1) | pmet_HMR_7796 [cytosol] + 7.0146e-10 prot_Q12769 [extracellular] => UTP [nucleus] | several | - | NUP160 | -
(reversible) (arm) | UTP => pmet_HMR_7796_REV | nucleus | - | NUP160 or NUP133 or NUP37 or NUP50 or NUP188 or NUP93 or NUP88 or NUP98 or NUP107 or NUP155 or NUP43 or NUP153 or NUP85 or NUP214 or NUP210 or NUP42 or NUP54 or NUP58 or NUP210L or RANBP2 or NUP205 or NUP35 or NUP62CL or NUP62 or LENG9 | -
(reversible) (No1) | 7.0146e-10 prot_Q12769 [extracellular] + pmet_HMR_7796_REV [nucleus] => UTP [cytosol] | several | - | NUP160 | -
(reversible) (No2) | 7.0146e-10 prot_Q8WUM0 [extracellular] + pmet_HMR_7796_REV [nucleus] => UTP [cytosol] | several | - | NUP133 | -
(reversible) (No3) | 7.0146e-10 prot_Q8NFH4 [extracellular] + pmet_HMR_7796_REV [nucleus] => UTP [cytosol] | several | - | NUP37 | -
(reversible) (No4) | 7.0146e-10 prot_Q9UKX7 [extracellular] + pmet_HMR_7796_REV [nucleus] => UTP [cytosol] | several | - | NUP50 | -
(reversible) (No5) | 7.0146e-10 prot_Q5SRE5 [extracellular] + pmet_HMR_7796_REV [nucleus] => UTP [cytosol] | several | - | NUP188 | -
(reversible) (No6) | 7.0146e-10 prot_Q8N1F7 [extracellular] + pmet_HMR_7796_REV [nucleus] => UTP [cytosol] | several | - | NUP93 | -
(reversible) (No7) | 7.0146e-10 prot_Q99567 [extracellular] + pmet_HMR_7796_REV [nucleus] => UTP [cytosol] | several | - | NUP88 | -
(reversible) (No8) | 7.0146e-10 prot_P52948 [extracellular] + pmet_HMR_7796_REV [nucleus] => UTP [cytosol] | several | - | NUP98 | -
(reversible) (No9) | 7.0146e-10 prot_P57740 [extracellular] + pmet_HMR_7796_REV [nucleus] => UTP [cytosol] | several | - | NUP107 | -
(reversible) (No10) | 7.0146e-10 prot_O75694 [extracellular] + pmet_HMR_7796_REV [nucleus] => UTP [cytosol] | several | - | NUP155 | -
(reversible) (No11) | 7.0146e-10 prot_Q8NFH3 [extracellular] + pmet_HMR_7796_REV [nucleus] => UTP [cytosol] | several | - | NUP43 | -
(reversible) (No12) | 7.0146e-10 prot_P49790 [extracellular] + pmet_HMR_7796_REV [nucleus] => UTP [cytosol] | several | - | NUP153 | -
(reversible) (No13) | 7.0146e-10 prot_Q9BW27 [extracellular] + pmet_HMR_7796_REV [nucleus] => UTP [cytosol] | several | - | NUP85 | -
(reversible) (No14) | 7.0146e-10 prot_P35658 [extracellular] + pmet_HMR_7796_REV [nucleus] => UTP [cytosol] | several | - | NUP214 | -
(reversible) (No15) | 7.0146e-10 prot_Q8TEM1 [extracellular] + pmet_HMR_7796_REV [nucleus] => UTP [cytosol] | several | - | NUP210 | -
(reversible) (No16) | 7.0146e-10 prot_O15504 [extracellular] + pmet_HMR_7796_REV [nucleus] => UTP [cytosol] | several | - | NUP42 | -
(reversible) (No17) | 7.0146e-10 prot_Q7Z3B4 [extracellular] + pmet_HMR_7796_REV [nucleus] => UTP [cytosol] | several | - | NUP54 | -
(reversible) (No18) | 7.0146e-10 prot_Q9BVL2 [extracellular] + pmet_HMR_7796_REV [nucleus] => UTP [cytosol] | several | - | NUP58 | -
(reversible) (No19) | 7.0146e-10 prot_Q5VU65 [extracellular] + pmet_HMR_7796_REV [nucleus] => UTP [cytosol] | several | - | NUP210L | -
(reversible) (No20) | 1.4245e-05 prot_P49792 [extracellular] + pmet_HMR_7796_REV [nucleus] => UTP [cytosol] | several | - | RANBP2 | -
(reversible) (No21) | 7.0146e-10 prot_Q92621 [extracellular] + pmet_HMR_7796_REV [nucleus] => UTP [cytosol] | several | - | NUP205 | -
(reversible) (No22) | 7.0146e-10 prot_Q8NFH5 [extracellular] + pmet_HMR_7796_REV [nucleus] => UTP [cytosol] | several | - | NUP35 | -
(reversible) (No23) | 7.0146e-10 prot_Q9H1M0 [extracellular] + pmet_HMR_7796_REV [nucleus] => UTP [cytosol] | several | - | NUP62CL | -
(reversible) (No24) | 7.0146e-10 prot_P37198 [extracellular] + pmet_HMR_7796_REV [nucleus] => UTP [cytosol] | several | - | NUP62 | -
(No2) | pmet_HMR_7796 [cytosol] + 7.0146e-10 prot_Q8WUM0 [extracellular] => UTP [nucleus] | several | - | NUP133 | -
(No3) | pmet_HMR_7796 [cytosol] + 7.0146e-10 prot_Q8NFH4 [extracellular] => UTP [nucleus] | several | - | NUP37 | -
(No4) | pmet_HMR_7796 [cytosol] + 7.0146e-10 prot_Q9UKX7 [extracellular] => UTP [nucleus] | several | - | NUP50 | -
(No5) | pmet_HMR_7796 [cytosol] + 7.0146e-10 prot_Q5SRE5 [extracellular] => UTP [nucleus] | several | - | NUP188 | -
(No6) | pmet_HMR_7796 [cytosol] + 7.0146e-10 prot_Q8N1F7 [extracellular] => UTP [nucleus] | several | - | NUP93 | -
(No7) | pmet_HMR_7796 [cytosol] + 7.0146e-10 prot_Q99567 [extracellular] => UTP [nucleus] | several | - | NUP88 | -
(No8) | pmet_HMR_7796 [cytosol] + 7.0146e-10 prot_P52948 [extracellular] => UTP [nucleus] | several | - | NUP98 | -
(No9) | pmet_HMR_7796 [cytosol] + 7.0146e-10 prot_P57740 [extracellular] => UTP [nucleus] | several | - | NUP107 | -
(No10) | pmet_HMR_7796 [cytosol] + 7.0146e-10 prot_O75694 [extracellular] => UTP [nucleus] | several | - | NUP155 | -
(No11) | pmet_HMR_7796 [cytosol] + 7.0146e-10 prot_Q8NFH3 [extracellular] => UTP [nucleus] | several | - | NUP43 | -
(No12) | pmet_HMR_7796 [cytosol] + 7.0146e-10 prot_P49790 [extracellular] => UTP [nucleus] | several | - | NUP153 | -
(No13) | pmet_HMR_7796 [cytosol] + 7.0146e-10 prot_Q9BW27 [extracellular] => UTP [nucleus] | several | - | NUP85 | -
(No14) | pmet_HMR_7796 [cytosol] + 7.0146e-10 prot_P35658 [extracellular] => UTP [nucleus] | several | - | NUP214 | -
(No15) | pmet_HMR_7796 [cytosol] + 7.0146e-10 prot_Q8TEM1 [extracellular] => UTP [nucleus] | several | - | NUP210 | -
(No16) | pmet_HMR_7796 [cytosol] + 7.0146e-10 prot_O15504 [extracellular] => UTP [nucleus] | several | - | NUP42 | -
(No17) | pmet_HMR_7796 [cytosol] + 7.0146e-10 prot_Q7Z3B4 [extracellular] => UTP [nucleus] | several | - | NUP54 | -
(No18) | pmet_HMR_7796 [cytosol] + 7.0146e-10 prot_Q9BVL2 [extracellular] => UTP [nucleus] | several | - | NUP58 | -
(No19) | pmet_HMR_7796 [cytosol] + 7.0146e-10 prot_Q5VU65 [extracellular] => UTP [nucleus] | several | - | NUP210L | -
(No20) | pmet_HMR_7796 [cytosol] + 1.4245e-05 prot_P49792 [extracellular] => UTP [nucleus] | several | - | RANBP2 | -
(No21) | pmet_HMR_7796 [cytosol] + 7.0146e-10 prot_Q92621 [extracellular] => UTP [nucleus] | several | - | NUP205 | -
(No22) | pmet_HMR_7796 [cytosol] + 7.0146e-10 prot_Q8NFH5 [extracellular] => UTP [nucleus] | several | - | NUP35 | -
(No23) | pmet_HMR_7796 [cytosol] + 7.0146e-10 prot_Q9H1M0 [extracellular] => UTP [nucleus] | several | - | NUP62CL | -
(No24) | pmet_HMR_7796 [cytosol] + 7.0146e-10 prot_P37198 [extracellular] => UTP [nucleus] | several | - | NUP62 | -
HMR_4949 | urea [cytosol] => urea [extracellular] | several | - | AQP9 or SLC14A2 or SLC14A1 | -
(reversible) | urea [extracellular] => urea [cytosol] | several | - | AQP9 or SLC14A2 or SLC14A1 | -
HMR_8861 | H2O [cytosol] + urea [cytosol] => H2O [extracellular] + urea [extracellular] | several | - | SLC14A2 or SLC14A1 | -
(reversible) | H2O [extracellular] + urea [extracellular] => H2O [cytosol] + urea [cytosol] | several | - | SLC14A2 or SLC14A1 | -
HMR_4951 | urea [cytosol] => urea [mitochondria] | several | - | AQP9 | -
(reversible) | urea [mitochondria] => urea [cytosol] | several | - | AQP9 | -
HMR_4973 | mannose [cytosol] => mannose [extracellular] | several | - | SLC2A3 or SLC2A1 or SLC2A2 | -
HMR_4975 | mannose [extracellular] + Na+ [extracellular] => mannose [cytosol] + Na+ [cytosol] | several | - | SLC5A9 | -
(reversible) | mannose [extracellular] => mannose [cytosol] | several | - | SLC2A3 or SLC2A1 or SLC2A2 | -
HMR_4980 | thymine [cytosol] => thymine [extracellular] | several | - | SLC29A2 | -
(reversible) | thymine [extracellular] => thymine [cytosol] | several | - | SLC29A2 | -
HMR_4979 | thymine [cytosol] => thymine [mitochondria] | several | - | - | -
HMR_4983 | Na+ [extracellular] + thymidine [extracellular] => Na+ [cytosol] + thymidine [cytosol] | several | - | SLC28A1 | -
HMR_5034 | thymidine [cytosol] => thymidine [extracellular] | several | - | SLC29A1 or SLC29A2 | -
HMR_6356 | 2 Na+ [extracellular] + thymidine [extracellular] => 2 Na+ [cytosol] + thymidine [cytosol] | several | - | SLC28A3 | -
HMR_5033 | thymidine [cytosol] => thymidine [mitochondria] | several | - | SLC29A1 | -
(reversible) | thymidine [mitochondria] => thymidine [cytosol] | several | - | SLC29A1 | -
HMR_7726 | thymidine [cytosol] => thymidine [lysosome] | several | - | SLC29A3 | -
(reversible) | thymidine [lysosome] => thymidine [cytosol] | several | - | SLC29A3 | -
Thymidine Transport in via Proton Symport Reversible (reversible) | H+ [cytosol] + thymidine [cytosol] => H+ [extracellular] + thymidine [extracellular] | several | - | SLC28A3 | -
Thymidine Transport in via Proton Symport Reversible | H+ [extracellular] + thymidine [extracellular] => H+ [cytosol] + thymidine [cytosol] | several | - | SLC28A3 | -
(reversible) | thymidine [extracellular] => thymidine [cytosol] | several | - | SLC29A1 or SLC29A2 | -
HMR_4985 | guanine [cytosol] => guanine [extracellular] | several | - | SLC29A2 | -
(reversible) | guanine [extracellular] => guanine [cytosol] | several | - | SLC29A2 | -
HMR_4992 | creatine [cytosol] => creatine [extracellular] | several | - | SLC6A8 | -
HMR_8429 | creatine [extracellular] + 2 Na+ [extracellular] => creatine [cytosol] + 2 Na+ [cytosol] | several | - | SLC6A8 | -
(reversible) | creatine [extracellular] => creatine [cytosol] | several | - | SLC6A8 | -
HMR_4994 | spermidine [cytosol] => spermidine [extracellular] | several | - | SLC22A1 | -
(reversible) | spermidine [extracellular] => spermidine [cytosol] | several | - | SLC22A1 | -
HMR_4999 | histamine [cytosol] => histamine [extracellular] | several | - | SLC22A2 or SLC22A3 or SLC22A1 | -
(reversible) | histamine [extracellular] => histamine [cytosol] | several | - | SLC22A2 or SLC22A3 or SLC22A1 | -
HMR_7633 | 2 ATP [cytosol] + 2 H2O [cytosol] + 3 histamine [cytosol] => 2 ADP [cytosol] + 3 histamine [extracellular] + 2 Pi [cytosol] | several | - | SLC18A1 or SLC18A2 | -
S-Adenosyl-L-Methionine:Histamine N-Tele-Methyltransferase, Extracellular (No1) | histamine + SAM + 5.008e-05 prot_P50135 => H+ + SAH + N-methylhistamine | extracellular | - | HNMT | -
Facilitated Diffusion Through Uniport Oct1 into Extracellular Space (reversible) | N-methylhistamine [extracellular] => N-methylhistamine [cytosol] | several | 3.6.3.44 | SLC22A3 | -
Facilitated Diffusion Through Uniport Oct1 into Extracellular Space | N-methylhistamine [cytosol] => N-methylhistamine [extracellular] | several | 3.6.3.44 | SLC22A3 | -
Histamine Secretion via Secretory Vesicle (ATP Driven) | ATP [cytosol] + H2O [cytosol] + histamine [cytosol] => ADP [cytosol] + H+ [cytosol] + histamine [extracellular] + Pi [cytosol] | several | 2.7.1.1 | SLC18A1 or SLC18A2 | -
HMR_5000 | ethanol [cytosol] => ethanol [extracellular] | several | - | - | -
(reversible) | ethanol [extracellular] => ethanol [cytosol] | several | - | - | -
HMR_8756 | ethanol [cytosol] => ethanol [peroxisome] | several | - | - | -
(reversible) | ethanol [peroxisome] => ethanol [cytosol] | several | - | - | -
HMR_5003 | cytidine [cytosol] => cytidine [extracellular] | several | - | SLC29A1 or SLC29A2 | -
HMR_5038 | cytidine [extracellular] + Na+ [extracellular] => cytidine [cytosol] + Na+ [cytosol] | several | - | SLC28A1 | -
HMR_8447 | cytidine [cytosol] => cytidine [nucleus] | several | - | - | -
(reversible) | cytidine [nucleus] => cytidine [cytosol] | several | - | - | -
HMR_7722 | cytidine [cytosol] => cytidine [lysosome] | several | - | SLC29A3 | -
(reversible) | cytidine [lysosome] => cytidine [cytosol] | several | - | SLC29A3 | -
Cytidine Transport in via Proton Symport, Reversible (reversible) | cytidine [cytosol] + H+ [cytosol] => cytidine [extracellular] + H+ [extracellular] | several | - | SLC28A3 | -
HMR_6361 | cytidine [extracellular] + 2 Na+ [extracellular] => cytidine [cytosol] + 2 Na+ [cytosol] | several | - | SLC28A3 | -
Cytidine Transport in via Proton Symport, Reversible | cytidine [extracellular] + H+ [extracellular] => cytidine [cytosol] + H+ [cytosol] | several | - | SLC28A3 | -
(reversible) | cytidine [extracellular] => cytidine [cytosol] | several | - | SLC29A1 or SLC29A2 | -
HMR_5008 | deoxyuridine [cytosol] => deoxyuridine [extracellular] | several | - | SLC29A1 or SLC29A2 | -
HMR_6352 | deoxyuridine [extracellular] + Na+ [extracellular] => deoxyuridine [cytosol] + Na+ [cytosol] | several | - | SLC28A2 or SLC28A1 or SLC28A3 | -
HMR 6362 | deoxyuridine [extracellular] + 2 Na+ [extracellular] => deoxyuridine [cytosol] + 2 Na+ [cytosol] | several | - | SLC28A3 | -
(reversible) | deoxyuridine [extracellular] => deoxyuridine [cytosol] | several | - | SLC29A1 or SLC29A2 | -
HMR_5010 | pyridoxamine [cytosol] => pyridoxamine [extracellular] | several | - | - | -
(reversible) | pyridoxamine [extracellular] => pyridoxamine [cytosol] | several | - | - | -
HMR_5013 | spermine [cytosol] => spermine [extracellular] | several | - | SLC22A1 | -
(reversible) | spermine [extracellular] => spermine [cytosol] | several | - | SLC22A1 | -
HMR_6928 | spermine [cytosol] => spermine [peroxisome] | several | - | - | -
(reversible) | spermine [peroxisome] => spermine [cytosol] | several | - | - | -
HMR_5029 | glucose [cytosol] => glucose [extracellular] | several | - | SLC2A3 or SLC2A9 or SLC2A1 or SLC2A11 or SLC2A8 or SLC5A2 or SLC2A5 or SLC2A12 or SLC2A6 or SLC2A2 or SLC2A14 or SLC2A4 or SLC2A7 or SLC2A10 | -
HMR_5450 | glucose [extracellular] + Na+ [extracellular] => glucose [cytosol] + Na+ [cytosol] | several | - | SLC5A9 or SLC5A2 or SLC5A12 or SLC5A10 or SLC5A11 | -
HMR_7675 | glucose [cytosol] => glucose [Golgi apparatus] | several | - | SLC2A1 | -
(reversible) | glucose [Golgi apparatus] => glucose [cytosol] | several | - | SLC2A1 | -
HMR_5027 | glucose [cytosol] => glucose [endoplasmic reticulum] | several | - | SLC2A1 | -
(reversible) | glucose [endoplasmic reticulum] => glucose [cytosol] | several | - | SLC2A1 | -
Transport of D-Glucose  via Proton Symport (reversible) | glucose [cytosol] + 2 H+ [cytosol] => glucose [extracellular] + 2 H+ [extracellular] | several | 3.2.1.50 | SLC5A1 | -
HMR_8884 | glucose [extracellular] + 2 Na+ [extracellular] => glucose [cytosol] + 2 Na+ [cytosol] | several | - | SLC5A1 | -
Transport of D-Glucose  via Proton Symport | glucose [extracellular] + 2 H+ [extracellular] => glucose [cytosol] + 2 H+ [cytosol] | several | 3.2.1.50 | SLC5A1 | -
Transport of D-Glucose from Extracellular Space to Cytosol of Mucosal Cells in Small Intestine | ATP [cytosol] + glucose [extracellular] + H2O [cytosol] + 2 Na+ [extracellular] => ADP [cytosol] + glucose [cytosol] + H+ [cytosol] + 2 Na+ [cytosol] + Pi [cytosol] | several | - | SLC5A1 | -
(reversible) | glucose [extracellular] => glucose [cytosol] | several | - | SLC2A3 or SLC2A9 or SLC2A1 or SLC2A11 or SLC2A8 or SLC5A2 or SLC2A5 or SLC2A12 or SLC2A6 or SLC2A2 or SLC2A14 or SLC2A4 or SLC2A7 or SLC2A10 | -
HMR_5035 | uridine [cytosol] => uridine [extracellular] | several | - | SLC29A1 or SLC29A2 | -
HMR_6351 | Na+ [extracellular] + uridine [extracellular] => Na+ [cytosol] + uridine [cytosol] | several | - | SLC28A2 or SLC28A1 | -
HMR_7719 | uridine [cytosol] => uridine [mitochondria] | several | - | SLC29A1 | -
(reversible) | uridine [mitochondria] => uridine [cytosol] | several | - | SLC29A1 | -
HMR_7718 | uridine [cytosol] => uridine [lysosome] | several | - | SLC29A3 | -
(reversible) | uridine [lysosome] => uridine [cytosol] | several | - | SLC29A3 | -
Uridine Transport in via Proton Symport Reversible (reversible) | H+ [cytosol] + uridine [cytosol] => H+ [extracellular] + uridine [extracellular] | several | - | SLC28A3 | -
HMR_6358 | 2 Na+ [extracellular] + uridine [extracellular] => 2 Na+ [cytosol] + uridine [cytosol] | several | - | SLC28A3 | -
Uridine Transport in via Proton Symport Reversible | H+ [extracellular] + uridine [extracellular] => H+ [cytosol] + uridine [cytosol] | several | - | SLC28A3 | -
(reversible) | uridine [extracellular] => uridine [cytosol] | several | - | SLC29A1 or SLC29A2 | -
HMR_5039 | deoxyadenosine [extracellular] + Na+ [extracellular] => deoxyadenosine [cytosol] + Na+ [cytosol] | several | - | SLC28A1 | -
HMR_6367 | deoxyadenosine [cytosol] => deoxyadenosine [extracellular] | several | - | SLC29A1 or SLC29A2 | -
HMR 6363 | deoxyadenosine [extracellular] + 2 Na+ [extracellular] => deoxyadenosine [cytosol] + 2 Na+ [cytosol] | several | - | SLC28A3 | -
(reversible) | deoxyadenosine [extracellular] => deoxyadenosine [cytosol] | several | - | SLC29A1 or SLC29A2 | -
HMR_5040 | deoxycytidine [extracellular] + Na+ [extracellular] => deoxycytidine [cytosol] + Na+ [cytosol] | several | - | SLC28A1 | -
HMR_6368 | deoxycytidine [cytosol] => deoxycytidine [extracellular] | several | - | SLC29A1 or SLC29A2 | -
HMR 6364 | deoxycytidine [extracellular] + 2 Na+ [extracellular] => deoxycytidine [cytosol] + 2 Na+ [cytosol] | several | - | SLC28A3 | -
HMR_8475 | deoxycytidine [cytosol] => deoxycytidine [mitochondria] | several | - | SLC29A1 or SLC29A2 | -
(reversible) | deoxycytidine [mitochondria] => deoxycytidine [cytosol] | several | - | SLC29A1 or SLC29A2 | -
HMR 8476 | deoxycytidine [cytosol] => deoxycytidine [nucleus] | several | - | SLC29A1 or SLC29A2 | -
(reversible) | deoxycytidine [nucleus] => deoxycytidine [cytosol] | several | - | SLC29A1 or SLC29A2 | -
(reversible) | deoxycytidine [extracellular] => deoxycytidine [cytosol] | several | - | SLC29A1 or SLC29A2 | -
HMR_5041 | deoxyguanosine [extracellular] + Na+ [extracellular] => deoxyguanosine [cytosol] + Na+ [cytosol] | several | - | SLC28A2 | -
HMR_6366 | deoxyguanosine [cytosol] => deoxyguanosine [extracellular] | several | - | SLC29A1 or SLC29A2 | -
HMR 6359 | deoxyguanosine [extracellular] + 2 Na+ [extracellular] => deoxyguanosine [cytosol] + 2 Na+ [cytosol] | several | - | SLC28A3 | -
HMR_4997 | deoxyguanosine [cytosol] => deoxyguanosine [mitochondria] | several | - | SLC29A1 or SLC29A2 | -
(reversible) | deoxyguanosine [extracellular] => deoxyguanosine [cytosol] | several | - | SLC29A1 or SLC29A2 | -
HMR_5202 | antitrypsin [cytosol] => antitrypsin [extracellular] | several | - | - | -
HMR_5201 | antitrypsin [extracellular] => antitrypsin [lysosome] | several | - | - | -
(reversible) | antitrypsin [extracellular] => antitrypsin [cytosol] | several | - | - | -
HMR_5206 | apoA1 [cytosol] => apoA1 [extracellular] | several | - | - | -
HMR_5204 | apoA1 [extracellular] => apoA1 [lysosome] | several | - | - | -
(reversible) | apoA1 [extracellular] => apoA1 [cytosol] | several | - | - | -
HMR_5215 | haptoglobin [cytosol] => haptoglobin [extracellular] | several | - | - | -
HMR_5214 | haptoglobin [extracellular] => haptoglobin [lysosome] | several | - | - | -
(reversible) | haptoglobin [extracellular] => haptoglobin [cytosol] | several | - | - | -
HMR_5435 | 2 Na+ [extracellular] + taurolithocholate [extracellular] => 2 Na+ [cytosol] + taurolithocholate [cytosol] | several | - | SLC10A1 or SLC10A2 | -
HMR_5437 | 2 Na+ [extracellular] + tauroursodeoxycholate [extracellular] => 2 Na+ [cytosol] + tauroursodeoxycholate [cytosol] | several | - | SLC10A1 or SLC10A2 | -
HMR_5444 | ATP [cytosol] + H2O [cytosol] + S-glutathionyl-2-4-dinitrobenzene [cytosol] => ADP [cytosol] + Pi [cytosol] + S-glutathionyl-2-4-dinitrobenzene [extracellular] | several | - | ABCC5 | -
HMR_5445 | ATP [cytosol] + H2O [cytosol] + S-glutathionyl-ethacrynic acid [cytosol] => ADP [cytosol] + Pi [cytosol] + S-glutathionyl-ethacrynic acid [extracellular] | several | - | ABCC5 | -
HMR_5987 | Fe2+ [extracellular] + H+ [extracellular] => Fe2+ [cytosol] + H+ [cytosol] | several | - | SLC11A1 or SLC11A2 or SLC40A1 | -
HMR_9197 | Fe2+ [cytosol] => Fe2+ [extracellular] | several | - | SLC40A1 | -
HMR_5420 | Fe2+ [cytosol] => Fe2+ [mitochondria] | several | - | SLC25A37 or SLC25A28 | -
HMR_5989 | H+ [extracellular] + zinc [extracellular] => H+ [cytosol] + zinc [cytosol] | several | - | SLC7A6 or SLC39A14 or SLC11A2 or SLC39A8 or SLC39A5 or SLC39A6 or SLC39A3 or SLC39A1 or SLC39A4 or SLC39A2 or SLC39A10 | -
HMR_6370 | zinc [cytosol] => zinc [extracellular] | several | - | SLC30A1 | -
HMR_6055 | thyroxine [cytosol] => thyroxine [extracellular] | several | - | SLCO4A1 or SLCO1B1 or SLCO1C1 or SLC16A2 or SLCO3A1 | -
(reversible) | thyroxine [extracellular] => thyroxine [cytosol] | several | - | SLCO4A1 or SLCO1B1 or SLCO1C1 or SLC16A2 or SLCO3A1 | -
HMR_6056 | triiodothyronine [cytosol] => triiodothyronine [extracellular] | several | - | SLC16A2 | -
(reversible) | triiodothyronine [extracellular] => triiodothyronine [cytosol] | several | - | SLC16A2 | -
HMR_6797 | triiodothyronine [cytosol] => triiodothyronine [endoplasmic reticulum] | several | - | - | -
(reversible) | triiodothyronine [endoplasmic reticulum] => triiodothyronine [cytosol] | several | - | - | -
HMR_6059 | H+ [extracellular] + thiamin [extracellular] => H+ [cytosol] + thiamin [cytosol] | several | - | SLC19A2 or SLC19A3 | -
Thiamine Transport in via Proton Antiport (reversible) | H+ [extracellular] + thiamin [cytosol] => H+ [cytosol] + thiamin [extracellular] | several | - | SLC19A2 or SLC19A3 | -
Thiamine Transport in via Proton Antiport | H+ [cytosol] + thiamin [extracellular] => H+ [extracellular] + thiamin [cytosol] | several | - | SLC19A2 or SLC19A3 | -
HMR_6241 | noradrenaline [cytosol] => noradrenaline [extracellular] | several | - | SLC22A2 or SLC22A3 or SLC29A4 or SLC22A1 | -
HMR_6242 | 2 Na+ [extracellular] + noradrenaline [extracellular] => 2 Na+ [cytosol] + noradrenaline [cytosol] | several | - | SLC6A2 or SLC6A3 | -
HMR_7637 | 2 ATP [cytosol] + 2 H2O [cytosol] + 3 noradrenaline [cytosol] => 2 ADP [cytosol] + 3 noradrenaline [extracellular] + 2 Pi [cytosol] | several | - | SLC18A1 or SLC18A2 | -
HMR 9615 | Na+ [extracellular] + noradrenaline [extracellular] => Na+ [cytosol] + noradrenaline [cytosol] | several | - | SLC6A2 or SLC6A3 | -
Secretion of Noradrenaline  via Secretory Vesicle (ATP Driven) | ATP [cytosol] + H2O [cytosol] + noradrenaline [cytosol] => ADP [cytosol] + H+ [cytosol] + noradrenaline [extracellular] + Pi [cytosol] | several | 2.7.7.18 | SLC18A1 or SLC18A2 | -
(reversible) | noradrenaline [extracellular] => noradrenaline [cytosol] | several | - | SLC22A2 or SLC22A3 or SLC29A4 or SLC22A1 | -
HMR_6243 | serotonin [cytosol] => serotonin [extracellular] | several | - | SLC22A2 or SLC22A3 or SLC29A4 or SLC22A1 | -
HMR_6244 | 2 K+ [cytosol] + 2 Na+ [extracellular] + serotonin [extracellular] => 2 K+ [extracellular] + 2 Na+ [cytosol] + serotonin [cytosol] | several | - | SLC6A4 | -
Serotonin Transport by Ent4 (reversible) | H+ [cytosol] + serotonin [cytosol] => H+ [extracellular] + serotonin [extracellular] | several | - | SLC29A4 | -
Serotonin Transport by Ent4 | H+ [extracellular] + serotonin [extracellular] => H+ [cytosol] + serotonin [cytosol] | several | - | SLC29A4 | -
(reversible) | serotonin [extracellular] => serotonin [cytosol] | several | - | SLC22A2 or SLC22A3 or SLC29A4 or SLC22A1 | -
HMR_6246 | prostaglandin E2 [extracellular] => prostaglandin E2 [cytosol] | several | - | SLC22A2 or SLC22A3 or SLCO2A1 or SLC22A1 or SLCO3A1 | -
HMR_8935 | ATP [cytosol] + H2O [cytosol] + prostaglandin E2 [cytosol] => ADP [cytosol] + Pi [cytosol] + prostaglandin E2 [extracellular] | several | - | ABCC4 | -
Prostaglandine E2 Transport (ATP-Dependent) | ATP [cytosol] + H2O [cytosol] + prostaglandin E2 [cytosol] => ADP [cytosol] + H+ [cytosol] + Pi [cytosol] + prostaglandin E2 [extracellular] | several | - | ABCC4 | -
HMR_6247 | prostaglandin F2alpha [extracellular] => prostaglandin F2alpha [cytosol] | several | - | SLC22A2 or SLC22A3 or SLCO2A1 or SLC22A1 | -
HMR_6253 | thromboxane B2 [cytosol] => thromboxane B2 [extracellular] | several | - | SLC22A10 | -
(reversible) | thromboxane B2 [extracellular] => thromboxane B2 [cytosol] | several | - | SLC22A10 | -
HMR_6254 | leukotriene A4 [cytosol] => leukotriene A4 [extracellular] | several | - | SLC22A10 | -
(reversible) | leukotriene A4 [extracellular] => leukotriene A4 [cytosol] | several | - | SLC22A10 | -
HMR_1094 | leukotriene A4 [cytosol] => leukotriene A4 [nucleus] | several | - | - | -
(reversible) | leukotriene A4 [nucleus] => leukotriene A4 [cytosol] | several | - | - | -
HMR_6255 | leukotriene B4 [cytosol] => leukotriene B4 [extracellular] | several | - | SLC22A10 | -
(reversible) | leukotriene B4 [extracellular] => leukotriene B4 [cytosol] | several | - | SLC22A10 | -
HMR 1104 | leukotriene B4 [cytosol] => leukotriene B4 [peroxisome] | several | - | - | -
(reversible) | leukotriene B4 [peroxisome] => leukotriene B4 [cytosol] | several | - | - | -
HMR_6256 | leukotriene F4 [cytosol] => leukotriene F4 [extracellular] | several | - | SLC22A10 | -
(reversible) | leukotriene F4 [extracellular] => leukotriene F4 [cytosol] | several | - | SLC22A10 | -
HMR_6257 | reverse triiodthyronine [cytosol] => reverse triiodthyronine [extracellular] | several | - | SLCO4A1 or SLCO1B1 or SLCO1C1 | -
(reversible) | reverse triiodthyronine [extracellular] => reverse triiodthyronine [cytosol] | several | - | SLCO4A1 or SLCO1B1 or SLCO1C1 | -
HMR_6259 | prostaglandin A1 [cytosol] => prostaglandin A1 [extracellular] | several | - | SLC22A10 | -
(reversible) | prostaglandin A1 [extracellular] => prostaglandin A1 [cytosol] | several | - | SLC22A10 | -
HMR_6266 | prostaglandin D2 [extracellular] => prostaglandin D2 [cytosol] | several | - | SLCO2A1 | -
HMR_6354 | deoxyinosine [extracellular] + Na+ [extracellular] => deoxyinosine [cytosol] + Na+ [cytosol] | several | - | SLC28A2 or SLC28A3 | -
HMR_6369 | deoxyinosine [cytosol] => deoxyinosine [extracellular] | several | - | SLC29A1 or SLC29A2 | -
HMR 6365 | deoxyinosine [extracellular] + 2 Na+ [extracellular] => deoxyinosine [cytosol] + 2 Na+ [cytosol] | several | - | SLC28A3 | -
HMR_6392 | ATP [cytosol] + H2O [cytosol] + sulfotaurolithocholate [cytosol] => ADP [cytosol] + Pi [cytosol] + sulfotaurolithocholate [extracellular] | several | - | ABCC1 | -
HMR 9621 | Na+ [extracellular] + sulfotaurolithocholate [extracellular] => Na+ [cytosol] + sulfotaurolithocholate [cytosol] | several | - | SLC10A6 | -
ATP-Binding Cassette (ABC) Tcdb:3.A.1.208.8 | ATP [cytosol] + H2O [cytosol] + sulfotaurolithocholate [cytosol] => ADP [cytosol] + H+ [cytosol] + Pi [cytosol] + sulfotaurolithocholate [extracellular] | several | - | ABCC1 | -
HMR_6424 | alpha-tocotrienol [cytosol] => alpha-tocotrienol [extracellular] | several | - | - | -
(reversible) | alpha-tocotrienol [extracellular] => alpha-tocotrienol [cytosol] | several | - | - | -
HMR_6425 | alpha-tocotrienol [cytosol] => alpha-tocotrienol [endoplasmic reticulum] | several | - | - | -
(reversible) | alpha-tocotrienol [endoplasmic reticulum] => alpha-tocotrienol [cytosol] | several | - | - | -
HMR_6462 | gamma-tocopherol [cytosol] => gamma-tocopherol [extracellular] | several | - | - | -
(reversible) | gamma-tocopherol [extracellular] => gamma-tocopherol [cytosol] | several | - | - | -
HMR_6463 | gamma-tocopherol [cytosol] => gamma-tocopherol [endoplasmic reticulum] | several | - | - | -
(reversible) | gamma-tocopherol [endoplasmic reticulum] => gamma-tocopherol [cytosol] | several | - | - | -
HMR_6474 | alpha-tocopherol [cytosol] => alpha-tocopherol [extracellular] | several | - | NPC1L1 or SCARB1 | -
(reversible) | alpha-tocopherol [extracellular] => alpha-tocopherol [cytosol] | several | - | NPC1L1 or SCARB1 | -
HMR_6475 | alpha-tocopherol [cytosol] => alpha-tocopherol [endoplasmic reticulum] | several | - | - | -
(reversible) | alpha-tocopherol [endoplasmic reticulum] => alpha-tocopherol [cytosol] | several | - | - | -
Efflux of Alpha-Tocopherol into the Lyphatics in Chylomicrons | alpha-tocopherol [cytosol] + ATP [cytosol] + H2O [cytosol] => ADP [cytosol] + alpha-tocopherol [extracellular] + H+ [cytosol] + Pi [cytosol] | several | - | ABCA1 | -
HMR_6516 | hydrogen-cyanide [cytosol] => hydrogen-cyanide [extracellular] | several | - | - | -
(reversible) | hydrogen-cyanide [extracellular] => hydrogen-cyanide [cytosol] | several | - | - | -
HMR_7630 | Ca2+ [cytosol] + 3 Na+ [extracellular] => Ca2+ [extracellular] + 3 Na+ [cytosol] | several | - | SLC8A3 or SLC8A2 or SLC8A1 | -
Na+/Ca2+-NH4+ Antiport | Ca2+ [extracellular] + 4 Na+ [cytosol] + NH4+ [extracellular] => Ca2+ [cytosol] + 4 Na+ [extracellular] + NH4+ [cytosol] | several | - | SLC24A1 or SLC24A2 | -
HMR_7631 | Ca2+ [cytosol] + K+ [cytosol] + 4 Na+ [extracellular] => Ca2+ [extracellular] + K+ [extracellular] + 4 Na+ [cytosol] | several | - | SLC24A1 or SLC24A4 or SLC24A2 or SLC24A3 or SLC24A5 | -
HMR_7632 | Ca2+ [cytosol] + 4 Na+ [extracellular] + NH3 [cytosol] => Ca2+ [extracellular] + 4 Na+ [cytosol] + NH3 [extracellular] | several | - | SLC24A1 or SLC24A2 | -
Na+/Ca2+-NH4+ Antiport (reversible) | Ca2+ [cytosol] + 4 Na+ [extracellular] + NH4+ [cytosol] => Ca2+ [extracellular] + 4 Na+ [cytosol] + NH4+ [extracellular] | several | - | SLC24A1 or SLC24A2 | -
(arm) | ATP + 2 Ca2+ + H2O => pmet_HMR_7629 | cytosol | - | ATP2C1 or ATP2B4 or ATP2C2 or ATP2B3 or ATP2B1 or ATP2A3 or ATP2B2 or ATP2A2 or ATP2A1 | -
(No1) | pmet_HMR_7629 [cytosol] + 2.1368e-06 prot_P98194 [extracellular] => ADP [cytosol] + 2 Ca2+ [extracellular] + Pi [cytosol] | several | - | ATP2C1 | -
(No2) | pmet_HMR_7629 [cytosol] + 2.1368e-06 prot_P23634 [extracellular] => ADP [cytosol] + 2 Ca2+ [extracellular] + Pi [cytosol] | several | - | ATP2B4 | -
(No3) | pmet_HMR_7629 [cytosol] + 2.1368e-06 prot_O75185 [extracellular] => ADP [cytosol] + 2 Ca2+ [extracellular] + Pi [cytosol] | several | - | ATP2C2 | -
(No4) | pmet_HMR_7629 [cytosol] + 2.1368e-06 prot_Q16720 [extracellular] => ADP [cytosol] + 2 Ca2+ [extracellular] + Pi [cytosol] | several | - | ATP2B3 | -
(No5) | pmet_HMR_7629 [cytosol] + 2.1368e-06 prot_P20020 [extracellular] => ADP [cytosol] + 2 Ca2+ [extracellular] + Pi [cytosol] | several | - | ATP2B1 | -
(No6) | pmet_HMR_7629 [cytosol] + 2.1368e-06 prot_Q93084 [extracellular] => ADP [cytosol] + 2 Ca2+ [extracellular] + Pi [cytosol] | several | - | ATP2A3 | -
(No7) | pmet_HMR_7629 [cytosol] + 2.1368e-06 prot_Q01814 [extracellular] => ADP [cytosol] + 2 Ca2+ [extracellular] + Pi [cytosol] | several | - | ATP2B2 | -
(No8) | pmet_HMR_7629 [cytosol] + 2.1368e-06 prot_P16615 [extracellular] => ADP [cytosol] + 2 Ca2+ [extracellular] + Pi [cytosol] | several | - | ATP2A2 | -
(No9) | pmet_HMR_7629 [cytosol] + 2.1368e-06 prot_O14983 [extracellular] => ADP [cytosol] + 2 Ca2+ [extracellular] + Pi [cytosol] | several | - | ATP2A1 | -
Ca ATPase (arm) | ATP + Ca2+ + H2O => pmet_CAATPS | cytosol | - | ATP2B4 or ATP2B3 or ATP2B1 or ATP2B2 | -
Ca ATPase (No1) | 1.8643e-06 prot_P23634 [extracellular] + pmet_CAATPS [cytosol] => ADP [cytosol] + Ca2+ [extracellular] + H+ [extracellular] + Pi [cytosol] | several | - | ATP2B4 | -
Ca ATPase (No2) | 1.8643e-06 prot_Q16720 [extracellular] + pmet_CAATPS [cytosol] => ADP [cytosol] + Ca2+ [extracellular] + H+ [extracellular] + Pi [cytosol] | several | - | ATP2B3 | -
Ca ATPase (No3) | 1.8643e-06 prot_P20020 [extracellular] + pmet_CAATPS [cytosol] => ADP [cytosol] + Ca2+ [extracellular] + H+ [extracellular] + Pi [cytosol] | several | - | ATP2B1 | -
Ca ATPase (No4) | 1.8643e-06 prot_Q01814 [extracellular] + pmet_CAATPS [cytosol] => ADP [cytosol] + Ca2+ [extracellular] + H+ [extracellular] + Pi [cytosol] | several | - | ATP2B2 | -
HMR_7635 | 3 adrenaline [cytosol] + 2 ATP [cytosol] + 2 H2O [cytosol] => 2 ADP [cytosol] + 3 adrenaline [extracellular] + 2 Pi [cytosol] | several | - | SLC18A1 or SLC18A2 | -
(reversible) | adrenaline [extracellular] => adrenaline [cytosol] | several | - | SLC22A2 or SLC29A4 or SLC22A1 | -
HMR_9192 | adrenaline [cytosol] => adrenaline [extracellular] | several | - | SLC22A2 or SLC29A4 or SLC22A1 | -
Adrenaline Secretion via Secretory Vesicle (ATP Driven) | adrenaline [cytosol] + ATP [cytosol] + H2O [cytosol] => ADP [cytosol] + adrenaline [extracellular] + H+ [cytosol] + Pi [cytosol] | several | - | SLC18A1 or SLC18A2 | -
HMR_7690 | PNP [cytosol] => PNP [extracellular] | several | - | - | -
(reversible) | PNP [extracellular] => PNP [cytosol] | several | - | - | -
HMR_7691 | ATP [cytosol] + cAMP [cytosol] + H2O [cytosol] => ADP [cytosol] + cAMP [extracellular] + Pi [cytosol] | several | - | ABCC5 or ABCC4 | -
HMR_7692 | ATP [cytosol] + cGMP [cytosol] + H2O [cytosol] => ADP [cytosol] + cGMP [extracellular] + Pi [cytosol] | several | - | ABCC5 or ABCC4 | -
HMR_7735 | heme [cytosol] => heme [extracellular] | several | - | SLC46A1 | -
(reversible) | heme [extracellular] => heme [cytosol] | several | - | SLC46A1 | -
HMR_4760 | heme [cytosol] => heme [mitochondria] | several | - | ABCB6 | -
(reversible) | heme [mitochondria] => heme [cytosol] | several | - | ABCB6 | -
Heme Transport by ABCg2 | ATP [cytosol] + H2O [cytosol] + heme [cytosol] => ADP [cytosol] + H+ [cytosol] + heme [extracellular] + Pi [cytosol] | several | - | ABCG2 | -
HMR_7896 | ethanolamine [cytosol] => ethanolamine [extracellular] | several | - | - | -
(reversible) | ethanolamine [extracellular] => ethanolamine [cytosol] | several | - | - | -
HMR 7898 | ITP [cytosol] => ITP [extracellular] | several | - | - | -
(reversible) | ITP [extracellular] => ITP [cytosol] | several | - | - | -
HMR 7900 | dITP [cytosol] => dITP [extracellular] | several | - | - | -
(reversible) | dITP [extracellular] => dITP [cytosol] | several | - | - | -
HMR_7964 | ATP [cytosol] + estrone-glucuronide [cytosol] + H2O [cytosol] => ADP [cytosol] + estrone-glucuronide [extracellular] + Pi [cytosol] | several | - | ABCC3 | -
HMR_7967 | androsterone-glucuronide [cytosol] + ATP [cytosol] + H2O [cytosol] => ADP [cytosol] + androsterone-glucuronide [extracellular] + Pi [cytosol] | several | - | ABCC1 | -
HMR_7982 | ATP [cytosol] + etiocholan-3alpha-ol-17-one 3-glucuronide [cytosol] + H2O [cytosol] => ADP [cytosol] + etiocholan-3alpha-ol-17-one 3-glucuronide [extracellular] + Pi [cytosol] | several | - | ABCC1 | -
HMR_7986 | 16-glucuronide-estriol [cytosol] + ATP [cytosol] + H2O [cytosol] => 16-glucuronide-estriol [extracellular] + ADP [cytosol] + Pi [cytosol] | several | - | ABCC1 | -
HMR_7990 | 5alpha-dihydrotestosterone-glucuronide [cytosol] + ATP [cytosol] + H2O [cytosol] => 5alpha-dihydrotestosterone-glucuronide [extracellular] + ADP [cytosol] + Pi [cytosol] | several | - | ABCC1 | -
HMR_7994 | vitamin D2 [cytosol] => vitamin D2 [extracellular] | several | - | - | -
(reversible) | vitamin D2 [extracellular] => vitamin D2 [cytosol] | several | - | - | -
HMR_7995 | vitamin D2 [cytosol] => vitamin D2 [mitochondria] | several | - | - | -
(reversible) | vitamin D2 [mitochondria] => vitamin D2 [cytosol] | several | - | - | -
HMR_8031 | debrisoquin [cytosol] => debrisoquin [extracellular] | several | - | SLC22A2 | -
(reversible) | debrisoquin [extracellular] => debrisoquin [cytosol] | several | - | SLC22A2 | -
HMR_8039 | coumarin [cytosol] => coumarin [extracellular] | several | - | - | -
(reversible) | coumarin [extracellular] => coumarin [cytosol] | several | - | - | -
HMR_8042 | antipyrine [cytosol] => antipyrine [extracellular] | several | - | - | -
(reversible) | antipyrine [extracellular] => antipyrine [cytosol] | several | - | - | -
HMR_8045 | omeprazole [cytosol] => omeprazole [extracellular] | several | - | - | -
(reversible) | omeprazole [extracellular] => omeprazole [cytosol] | several | - | - | -
HMR_8048 | paclitaxel [cytosol] => paclitaxel [extracellular] | several | - | - | -
(reversible) | paclitaxel [extracellular] => paclitaxel [cytosol] | several | - | - | -
HMR_8051 | tolbutamide [cytosol] => tolbutamide [extracellular] | several | - | - | -
(reversible) | tolbutamide [extracellular] => tolbutamide [cytosol] | several | - | - | -
HMR_8054 | nifedipine [cytosol] => nifedipine [extracellular] | several | - | - | -
(reversible) | nifedipine [extracellular] => nifedipine [cytosol] | several | - | - | -
HMR_8057 | ebastine [cytosol] => ebastine [extracellular] | several | - | - | -
(reversible) | ebastine [extracellular] => ebastine [cytosol] | several | - | - | -
HMR_8058 | ebastine [cytosol] => ebastine [endoplasmic reticulum] | several | - | - | -
(reversible) | ebastine [endoplasmic reticulum] => ebastine [cytosol] | several | - | - | -
HMR_8073 | deoxyribose [cytosol] => deoxyribose [extracellular] | several | - | - | -
(reversible) | deoxyribose [extracellular] => deoxyribose [cytosol] | several | - | - | -
HMR_8225 | acetyl-CoA [cytosol] => acetyl-CoA [Golgi apparatus] | several | - | SLC33A1 | -
(reversible) | acetyl-CoA [Golgi apparatus] => acetyl-CoA [cytosol] | several | - | SLC33A1 | -
Acetyl Coenzyme A Transport | acetyl-CoA [cytosol] => acetyl-CoA [endoplasmic reticulum] | several | - | SLC33A1 | -
Acetyl Coenzyme A Transport (reversible) | acetyl-CoA [endoplasmic reticulum] => acetyl-CoA [cytosol] | several | - | SLC33A1 | -
HMR_8340 | L-arabinose [cytosol] => L-arabinose [extracellular] | several | - | - | -
(reversible) | L-arabinose [extracellular] => L-arabinose [cytosol] | several | - | - | -

Subsystem: Transport reactions